Xylene degradation in Helicobacter pylori (strain India7)
Subsystem of Path2Models BMID000000142731, a genome-scale metabolic model of Helicobacter pylori (strain India7). It holds 1 reaction and 2 genes.
The model assigns no subsystems; reactions are grouped by the KEGG pathway of their KEGG reaction, so a group may be only a fragment of its pathway. Arrows are two-way because the pipeline did not curate directions.

1. 2-Hydroxy-5-methyl-cis,cis-muconate 2-Oxo-5-methyl-cis-muconate isomerase, EC 5.3.2.-
   2-Hydroxy-5-methyl-cis,cis-muconate ⇌ 5-methyl-2-oxo-3-hexene-1,6-dioate  (intracellular)
   Genes: HPIN_00875 or HPIN_04705
   KEGG R05389